Whole Cell 2015 - Metabolism (dagwa/wholecell-metabolism), a genome-scale metabolic model of Mycoplasmoides genitalium G37: subsystems with one or two reactions
The model file names no subsystems; reactions are grouped by the subsystem or pathway that their identifiers have in BiGG, VMH, KEGG or MetaCyc, so a group may be only a fragment of its pathway.

Methionine Metabolism
- S-Adenosyl-L-methionine + L-homocysteine <-> S-Adenosyl-L-homocysteine + hydrogen ion + L-Methionine in the cytosol. homocysteine S-methyltransferase (EC 2.1.1, 2.1.1.10), no gene assigned.

Cofactor and Prosthetic Group Biosynthesis
- ATP + Pyridoxal <-> ADP + hydrogen ion + Pyridoxal 5'-phosphate in the cytosol. pyridoxal kinase (EC 2.7.1.35), no gene assigned.

Thiamine metabolism
- ATP + thiamine <-> AMP + hydrogen ion + thiamine diphosphate in the cytosol. thiamine diphosphokinase (EC 2.7.6.2), no gene assigned.